Bifidobacterium_longum (ChildrenGutMicrobialGEMs), a genome-scale metabolic model of Bifidobacterium longum: subsystems with one or two reactions

Taurine and hypotaurine metabolism
1. ATP:acetate phosphotransferase (rxn00225), EC 2.7.2.1
   H+ + ATP + Acetate ⇌ Acetylphosphate + ADP  (cyrosol)
2. Acetyl-CoA:orthophosphate acetyltransferase (rxn00173), EC 2.3.1.8
   H+ + Acetyl-CoA + Phosphate ⇌ Acetylphosphate + CoA  (cyrosol)

Lipoic acid metabolism
1. ATP:lipoate adenylyltransferase (rxn07584), EC 2.7.7.63
   H+ + ATP + Lipoate ⇌ Lipoyl-AMP + PPi  (cyrosol)

Methane metabolism
1. D-Fructose-1,6-bisphosphate D-glyceraldehyde-3-phosphate-lyase (rxn00786), EC 4.1.2.13
   D-fructose-1,6-bisphosphate ⇌ Glyceraldehyde3-phosphate + Glycerone-phosphate  (cyrosol)

Aminobenzoate degradation
1. 4-Nitrophenyl phosphate phosphohydrolase (rxn02166), EC 3.1.3.1
   H2O + 4-Nitrophenyl phosphate → H+ + Phosphate + PNP  (cyrosol)

D-Alanine metabolism
1. L-Alanine racemase (rxn00283), EC 5.1.1.1
   L-Alanine ⇌ D-Alanine  (cyrosol)
2. D-AlanineD-Alanine ligase (ADP-forming) (rxn00851), EC 6.3.2.4
   ATP + 2 D-Alanine → H+ + ADP + Phosphate + Ala-Ala  (cyrosol)

Inositol phosphate metabolism
1. myo-Inositol 4-phosphate phosphahydrolase (rxn00882), EC 3.1.3.25
   H2O + Inositol 4-phosphate → H+ + Phosphate + L-Inositol  (cyrosol)
2. myo-Inositol 1-phosphate phosphahydrolase (rxn00881), EC 3.1.3.25
   H2O + Inositol 1-phosphate → H+ + Phosphate + L-Inositol  (cyrosol)

Phenylalanine metabolism
1. acetaldehyde:NAD+ oxidoreductase (CoA-acetylating) (rxn00171), EC 1.2.1.10
   Acetaldehyde + CoA + NAD ⇌ H+ + Acetyl-CoA + NADH  (cyrosol)
2. L-Phenylalanine:2-oxoglutarate aminotransferase (rxn00493), EC 2.6.1.1
   2-Oxoglutarate + L-Phenylalanine ⇌ L-Glutamate + Phenylpyruvate  (cyrosol)

Glycerolipid metabolism
1. Glycerol:NAD+ oxidoreductase (rxn00763), EC 1.1.1.-
   NAD + Glycerol ⇌ H+ + NADH + D-Glyceraldehyde  (cyrosol)
2. D-Glyceraldehyde:NAD+ oxidoreductase (rxn01286), EC 1.2.1.3
   H2O + NAD + D-Glyceraldehyde → 2 H+ + NADH + Glycerate  (cyrosol)

Butanoate metabolism
1. Acetoacetate:CoA ligase (AMP-forming) (rxn00988), EC 6.2.1.16
   H+ + ATP + CoA + Acetoacetate → PPi + AMP + Acetoacetyl-CoA  (cyrosol)

Glutathione metabolism
1. membrane alanyl aminopeptidase (rxn00650), EC 3.4.11.1
   H2O + Cys-Gly ⇌ Glycine + L-Cysteine  (cyrosol)
2. glutathione hydralase (periplasmic) (rxn00350), EC 2.3.2.2
   L-Glutamate + Cys-Gly → H2O + GSH  (cyrosol)
   Genes: unknown gene

Fructose and mannose metabolism
1. D-Fructose 1-phosphate D-glyceraldehyde-3-phosphate-lyase (rxn01870), EC 4.1.2.13
   D-fructose-1-phosphate ⇌ Glycerone-phosphate + D-Glyceraldehyde  (cyrosol)

Carbon metabolism
1. citrate hydro-lyase (rxn00973), EC 4.2.1.3
   Citrate ⇌ Isocitrate  (cyrosol)

Butirosin and neomycin biosynthesis
1. FMNH2:NADP+ oxidoreductase (rxn03975), EC 1.5.1.-
   H+ + NADPH + FMN → NADP + FMNH2  (cyrosol)

Glyoxylate and dicarboxylate metabolism
1. 2-Phosphoglycolate phosphohydrolase (rxn00980), EC 3.1.3.18
   H2O + 2-Phosphoglycolate → H+ + Phosphate + Glycolate  (cyrosol)

Carbon fixation pathways in prokaryotes
1. Succinate:(acceptor) oxidoreductase (rxn00288), EC 1.3.99.1
   Fumarate + FADH2 → Succinate + FAD  (cyrosol)

Tropane, piperidine and pyridine alkaloid biosynthesis
1. 2-Aminoadipate 6-semialdehyde (rxn01664), EC 1.4.1.18
   2-Aminoadipate 6-semialdehyde → H+ + H2O + delta1-Piperideine-6-L-carboxylate  (cyrosol)
   Genes: unknown gene

Lysine degradation
1. 6-Amino-2-oxohexanoate cyclation (rxn02916)
   2-Oxo-6-aminocaproate → H+ + H2O + delta1-Piperideine-2-carboxylate  (cyrosol)
   Genes: unknown gene

Toluene degradation
1. 4-Hydroxybenzaldehyde:NADP+ oxidoreductase (rxn00958), EC 1.2.1.7
   H2O + NADP + p-Hydroxybenzaldehyde → 2 H+ + NADPH + 4-Hydroxybenzoate  (cyrosol)
   Genes: unknown gene

Biosynthesis of amino acids
1. L-Histidinol:NAD+ oxidoreductase (rxn00859), EC 1.1.1.23
   3 H+ + 2 NADH + L-Histidine → H2O + 2 NAD + L-Histidinol  (cyrosol)
   Genes: unknown gene

beta-Alanine metabolism
1. 3-Oxopropanoate:NAD+ oxidoreductase (decarboxylating, (rxn00501), EC 1.2.1.18
   Acetyl-CoA + NADH + CO2 → CoA + NAD + 3-Oxopropanoate  (cyrosol)
   Genes: unknown gene
2. 3-Aminopropanoate:2-oxoglutarate aminotransferase (rxn00657), EC 2.6.1.19
   L-Glutamate + 3-Oxopropanoate → 2-Oxoglutarate + beta-Alanine  (cyrosol)
   Genes: unknown gene